One subsystem of Path2Models BMID000000141325, a genome-scale metabolic model of Neosartorya fumigata (strain ATCC MYA-4609 / Af293 / CBS 101355 / FGSC A1100): 2 reactions and 50 genes.
The model assigns no subsystems; reactions are grouped by the KEGG pathway of their KEGG reaction, so a group may be only a fragment of its pathway. Arrows are two-way because the pipeline did not curate directions.

reaction | equation | compartment | EC | gene rule | PMID
13-HODE:NAD+ oxidoreductase | H(+) + NADH(2-) + 13-KODE <=> NAD(+) + 13(S)-HODE | intracellular | - | AFUA_1G01780 or AFUA_1G04620 or AFUA_1G06450 or AFUA_1G06800 or AFUA_1G07650 or gcy1 [AFUA_1G09930] or AFUA_1G14210 or AFUA_1G15970 or AFUA_1G16490 or AFUA_1G17650 or AFUA_2G00480 or AFUA_2G01280 or AFUA_2G01410 or AFUA_2G02950 or AFUA_2G04590 or AFUA_2G10220 or AFUA_2G11250 or AFUA_2G11600 or AFUA_2G15740 or AFUA_3G01490 or AFUA_3G02580 or AFUA_3G03160 or AFUA_3G09190 or AFUA_3G12770 or AFUA_3G14270 or AFUA_4G00160 or AFUA_4G00940 or AFUA_4G08230 or AFUA_4G08890 or AFUA_4G11260 or sdr1 [AFUA_4G14800] or AFUA_5G01530 or AFUA_5G02020 or AFUA_5G02230 or AFUA_5G08290 or AFUA_5G10070 or AFUA_5G10790 or AFUA_5G14120 or AFUA_5G14730 or AFUA_6G02620 or AFUA_6G03290 or AFUA_6G06930 or AFUA_6G11650 or akr13 [AFUA_7G00700] or AFUA_7G04140 or AFUA_7G04850 or AFUA_8G01560 or AFUA_8G06600 | -
Phosphatidylcholine 2-acylhydrolase | linoleate + 1-acylglycerophosphocholine <=> a 1,2-diacyl-sn-glycero-3-phosphocholine + H2O | intracellular | 3.1.1.4 | AFUA_2G11970 or AFUA_4G08440 | -

Genes: AFUA_1G01780, AFUA_1G04620, AFUA_1G06450, AFUA_1G06800, AFUA_1G07650, gcy1, AFUA_1G14210, AFUA_1G15970, AFUA_1G16490, AFUA_1G17650, AFUA_2G00480, AFUA_2G01280, AFUA_2G01410, AFUA_2G02950, AFUA_2G04590, AFUA_2G10220, AFUA_2G11250, AFUA_2G11600, AFUA_2G15740, AFUA_3G01490, AFUA_3G02580, AFUA_3G03160, AFUA_3G09190, AFUA_3G12770, AFUA_3G14270, AFUA_4G00160, AFUA_4G00940, AFUA_4G08230, AFUA_4G08890, AFUA_4G11260, sdr1, AFUA_5G01530, AFUA_5G02020, AFUA_5G02230, AFUA_5G08290, AFUA_5G10070, AFUA_5G10790, AFUA_5G14120, AFUA_5G14730, AFUA_6G02620, AFUA_6G03290, AFUA_6G06930, AFUA_6G11650, akr13, AFUA_7G04140, AFUA_7G04850, AFUA_8G01560, AFUA_8G06600, AFUA_2G11970, AFUA_4G08440

Subsystem: Linoleic acid metabolism